Purine catabolism in Clostridium clostridioforme 90B1
Subsystem of AGORA2 Clostridium clostridioforme 90B1, a genome-scale metabolic model of Clostridium clostridioforme 90B1, version 2.01. It holds 15 reactions and 38 genes.

reaction | equation | compartment | EC | gene rule | PMID
5aizc decarboxylase | 5-amino-1-(5-phospho-D-ribosyl)imidazole-4-carboxylate + proton => 5-amino-1-(5-phospho-D-ribosyl)imidazole + Carbon dioxide | cytosol | 4.1.1.21 | (HMPREF1086_RS01490 and unknown gene) or HMPREF1086_RS01490 | -
5-Hydroxyisourate amidohydrolase | 5-Hydroxyisourate + Water <=> 5-Hydroxy-2-oxo-4-ureido-2,5-dihydro-1H-imidazole-5-carboxylate + proton | cytosol | - | HMPREF1086_RS19855 or HMPREF1086_RS08095 or WP_002585261.1 or WP_002586781.1 | -
adenosine hydrolase | Adenosine + Water => Adenine + D-ribose | cytosol | 3.2.2.8 | HMPREF1086_RS21235 or HMPREF1086_RS15730 | -
Purine-Nucleoside Phosphorylase (Deoxyadenosine) | 2-deoxyadenosine + hydrogenphosphate <=> 2-Deoxy-D-ribose 1-phosphate + Adenine | cytosol | 2.4.2.1 | (HMPREF1086_RS03295 or HMPREF1086_RS18235 or HMPREF1086_RS20000) or (WP_002586810.1 or WP_002583314.1) | -
Purine-Nucleoside Phosphorylase (Deoxyguanosine) | Deoxyguanosine + hydrogenphosphate <=> 2-Deoxy-D-ribose 1-phosphate + Guanine | cytosol | 2.4.2.1, 2.4.2.4 | (HMPREF1086_RS03295 or HMPREF1086_RS20000 or HMPREF1086_RS18235) or (WP_002583314.1 or WP_002586810.1) | -
Purine-Nucleoside Phosphorylase (Deoxyinosine) | Deoxyinosine + hydrogenphosphate <=> 2-Deoxy-D-ribose 1-phosphate + Hypoxanthine | cytosol | 2.4.2.1, 2.4.2.4 | (HMPREF1086_RS03295 or HMPREF1086_RS18235 or HMPREF1086_RS20000) or (WP_002583314.1 or WP_002586810.1) | -
Purine-Nucleoside Phosphorylase (Inosine) | Inosine + hydrogenphosphate <=> Hypoxanthine + alpha-D-Ribose 1-phosphate | cytosol | 2.4.2.1, 2.4.2.15 | (HMPREF1086_RS20000 or HMPREF1086_RS18235 or HMPREF1086_RS03295) or (WP_002586810.1 or WP_002583314.1) or WP_002583526.1 | -
Purine nucleoside:orthophosphate ribosyltransferase | Nebularine + hydrogenphosphate <=> Purine + alpha-D-Ribose 1-phosphate | cytosol | - | WP_002583314.1 or WP_002586810.1 | -
Purine-Nucleoside Phosphorylase (Guanosine) | Guanosine + hydrogenphosphate <=> Guanine + alpha-D-Ribose 1-phosphate | cytosol | 2.4.2.1, 2.4.2.15 | (HMPREF1086_RS03295 or HMPREF1086_RS20000 or HMPREF1086_RS18235) or (WP_002586810.1 or WP_002583314.1) or WP_002583526.1 | -
Guanine Deaminase | Guanine + Water + proton => Ammonium + Xanthine | cytosol | 3.5.4.3 | HMPREF1086_RS14725 or HMPREF1086_RS09135 or HMPREF1086_RS22750 or HMPREF1086_RS01290 | -
xanthine phosphoribosyltransferase | 5-Phospho-alpha-D-ribose 1-diphosphate + Xanthine => Diphosphate + Xanthosine 5-phosphate | cytosol | 2.4.2.22, 2.4.2.8 | HMPREF1086_RS14100 or (WP_002587229.1 or HMPREF1086_RS06625 or WP_002584687.1) | -
Xanthine:NAD+ Oxidoreductase | Water + Nicotinamide adenine dinucleotide + Xanthine => proton + Nicotinamide adenine dinucleotide - reduced + Urate | cytosol | 1.17.1.4 | (HMPREF1086_RS01340 or HMPREF1086_RS22760 or HMPREF1086_RS01300 or HMPREF1086_RS17150 or HMPREF1086_RS00570) and (HMPREF1086_RS22770 or HMPREF1086_RS00570 or HMPREF1086_RS10330 or HMPREF1086_RS17160 or HMPREF1086_RS01310) and (HMPREF1086_RS01305 or HMPREF1086_RS17155 or HMPREF1086_RS22765) | -
Urate-3-ribonucleoside:orthophosphate D-ribosyltransferase | hydrogenphosphate + Urate-3-ribonucleoside <=> alpha-D-Ribose 1-phosphate + Urate | cytosol | - | WP_002587662.1 or HMPREF1086_RS16545 | -
Xanthine:Oxygen Oxidoreductase | Water + O2 + Xanthine => Hydrogen peroxide + Urate | cytosol | 1.17.3.2 | WP_002587002.1 or WP_002585204.1 | -
5-Nucleotidase (IMP) | Water + IMP => Inosine + hydrogenphosphate | cytosol | 3.1.3.5, 3.1.3.99 | HMPREF1086_RS26545 | -

Genes: HMPREF1086_RS01490, HMPREF1086_RS19855, HMPREF1086_RS08095, WP_002585261.1, WP_002586781.1, HMPREF1086_RS21235, HMPREF1086_RS15730, HMPREF1086_RS14725, HMPREF1086_RS09135, HMPREF1086_RS22750, HMPREF1086_RS01290, HMPREF1086_RS26545, WP_002583314.1, WP_002586810.1, HMPREF1086_RS03295, HMPREF1086_RS18235, HMPREF1086_RS20000, WP_002583526.1, WP_002587662.1, HMPREF1086_RS16545, HMPREF1086_RS14100, WP_002587229.1, HMPREF1086_RS06625, WP_002584687.1, HMPREF1086_RS01340, HMPREF1086_RS22760, HMPREF1086_RS01300, HMPREF1086_RS17150, HMPREF1086_RS00570, HMPREF1086_RS22770, HMPREF1086_RS10330, HMPREF1086_RS17160, HMPREF1086_RS01310, HMPREF1086_RS01305, HMPREF1086_RS17155, HMPREF1086_RS22765, WP_002587002.1, WP_002585204.1